A KEGG organism pathway
Organism: Streptomyces qaidamensis (Prokaryotes > Bacteria > Actinomycetota > Streptomyces)
Genes are placed on KEGG's reference pathway by orthology. The organism may not use every step.

[Reaction sequence 1]
1) Nitrate => Nitrite. Nitrite + Acceptor + H2O <=> Nitrate + Reduced acceptor (R00798, EC 1.7.99.-). Catalysed by assimilatory nitrate reductase electron transfer subunit: A4E84_13005; assimilatory nitrate reductase catalytic subunit: A4E84_12960.
2) Nitrite => Ammonia. Ammonia + 3 NAD+ + 2 H2O <=> Nitrite + 3 NADH + 3 H+ (R00787, EC 1.7.1.15). Catalysed by nitrite reductase (NADH) large subunit: A4E84_13010; nitrite reductase (NADH) small subunit: A4E84_13015.

This pathway is Nitrogen cycle - Streptomyces qaidamensis.
KEGG pathway stsi01310
Class: Pathway map
